Nicotinate and nicotinamide metabolism in Rickettsia bellii (strain OSU 85-389)
Subsystem of Path2Models BMID000000140348, a genome-scale metabolic model of Rickettsia bellii (strain OSU 85-389). It holds 8 reactions and 8 genes.
The model assigns no subsystems; reactions are grouped by the KEGG pathway of their KEGG reaction, so a group may be only a fragment of its pathway. Arrows are two-way because the pipeline did not curate directions.

1. Maleate cis-trans-isomerase (MNXR3385_i), EC 5.2.1.1
   fumarate(2-) <=> maleate(2-)  (intracellular)
   KEGG R01087

2. maleamate amidohydrolase (MNXR3386_i), EC 3.5.1.107
   H2O + maleamate <=> maleate(2-) + NH4(+)  (intracellular)
   KEGG R03540

3. N-formylmaleamic acid amidohydrolase (MNXR3811_i), EC 3.5.1.106
   H2O + N-formylmaleamate <=> H(+) + formate + maleamate  (intracellular)
   KEGG R09126

4. 2,5-dihydroxypyridine:oxygen 5,6-oxidoreductase (MNXR4551_i), EC 1.13.11.9
   H(+) + N-formylmaleamate <=> dioxygen + pyridine-2,5-diol  (intracellular)
   KEGG R09125

5. 6-hydroxy-3-succinoylpyridine hydrolase (MNXR61159_i), EC 1.14.13.163, 3.7.1.-
   2 H(+) + 2 NADH(2-) + dioxygen + 4-(6-hydroxypyridin-3-yl)-4-oxobutanoate <=> 4-oxobutanoate + H2O + 2 NAD(+) + pyridine-2,5-diol  (intracellular)
   KEGG R09472

6. ATP:NAD+ 2'-phosphotransferase (MNXR3759_i), EC 2.7.1.23
   H(+) + NADP(+) + ADP <=> ATP + NAD(+)  (intracellular)
   Genes: A1I_01030 or A1I_00125 or A1I_00675 or A1I_00680 or MetaCyc_GH75_194_MONOMER
   KEGG R00104

7. NADPH:NAD+ oxidoreductase (MNXR3771_i), EC 1.6.1.1, 1.6.1.2
   NADPH + NAD(+) <=> NADH(2-) + NADP(+)  (intracellular)
   Genes: A1I_00125 or A1I_00675 or A1I_00680 or A1I_01030 or MetaCyc_GH75_26_MONOMER or MetaCyc_GH75_125_MONOMER or MetaCyc_GH75_126_MONOMER
   KEGG R00112

8. NADP+ 2'-phosphohydrolase (MNXR3767_i), EC 3.1.3.-
   H2O + NADP(+) <=> NAD(+) + phosphate  (intracellular)
   KEGG R00118

Genes: A1I_01030, A1I_00125, A1I_00675, A1I_00680, MetaCyc_GH75_194_MONOMER, MetaCyc_GH75_26_MONOMER, MetaCyc_GH75_125_MONOMER, MetaCyc_GH75_126_MONOMER